One subsystem of SynechocystisPCC6803 (AuReMe/aureme_docker), a genome-scale metabolic model of Synechocystis sp. PCC 6803: 7 reactions and 10 genes.
The model file names no subsystems; reactions are grouped by the subsystem or pathway that their identifiers have in BiGG, VMH, KEGG or MetaCyc, so a group may be only a fragment of its pathway.

1. R381
   L-Aspartate_cyt + Oxygen_cyt → H2O2_cyt + Iminoaspartate_cyt  (cytosol)
   Genes: sll0631

2. R382
   Glycerone phosphate_cyt + Iminoaspartate_cyt → Orthophosphate_cyt + Pyridine-2,3-dicarboxylate_cyt + 2 H2O_cyt  (cytosol)
   Genes: sll0622

3. R386
   H2O_cyt + Deamino-NAD+_cyt + ATP_cyt + L-Glutamine_cyt → Diphosphate_cyt + AMP_cyt + L-Glutamate_cyt + NAD+_cyt  (cytosol)
   Genes: slr1691

4. R155
   NADPH_cyt + NAD+_cyt ⇌ NADH_cyt + NADP+_cyt  (cytosol)
   Genes: slr1239 and slr1434

5. R388
   ATP_cyt + NAD+_cyt → ADP_cyt + NADP+_cyt  (cytosol)
   Genes: (sll1415) or (slr0400)

6. R385
   Nicotinate D-ribonucleotide_cyt + ATP_cyt ⇌ Deamino-NAD+_cyt + Diphosphate_cyt  (cytosol)
   Genes: (sll1916) or (slr0787)

7. R383
   Pyridine-2,3-dicarboxylate_cyt + H+_cyt + 5-Phospho-alpha-D-ribose 1-diphosphate_cyt → Nicotinate D-ribonucleotide_cyt + Diphosphate_cyt + CO2_cyt  (cytosol)
   Genes: slr0936

Genes: slr1239, slr1434, sll0631, sll0622, slr0936, sll1916, slr0787, slr1691, sll1415, slr0400

Subsystem: Nicotinate and nicotinamide metabolism